Transport of unknown mechanism in an organism or community that the file does not name
Subsystem of GCF_020709285.1 (pascalaldo/bigg_models_data), a genome-scale metabolic model of an organism or community that the file does not name. It holds 5 reactions.
The model file names no subsystems; reactions are grouped by the subsystem or pathway that their identifiers have in BiGG, VMH, KEGG or MetaCyc, so a group may be only a fragment of its pathway.

1. DH23t
   2,3-Dihydroxybenzoate [cytosol] + H+ [cytosol] → 2,3-dihydroxybenzoate [extracellular space]

Boundary reactions, cytosol, both ways: Biotin.

Boundary reactions, extracellular space, leaves the system: Hydroxylamine.

Boundary reactions, extracellular space, both ways: Thiamin; Trimethylamine.